blankName (saracardoso/Metabolic_Models): Cholesterol metabolism
Organism: Homo sapiens
57 reactions and 31 genes.

reaction | equation | compartment | EC | gene rule | PMID
MAR01437 | acetoacetyl-CoA + acetyl-CoA + H2O → CoA + H+ + HMG-CoA | cytosol | 2.3.3.10 | HMGCS1 | 7913309, 11087424, 11108725, 1358203, 7893153
MAR01451 | (R)-5-diphosphomevalonate + ATP → ADP + CO2 + isopentenyl-pPP + Pi | cytosol | 4.1.1.33 | MVD | 8626466, 11108725, 12121718, 12520181, 12736493, 12913254, 14972328, 15467276, 17180682, 8626466, 9375384
MAR01457 | dimethylallyl-PP + isopentenyl-pPP → geranyl-PP + PPi | cytosol | 2.5.1.1, 2.5.1.10, 2.5.1.29 | GGPS1 or FDPS | 10026212, 9741684, 16684881, 11108725, 12121718, 17180682, 7295734, 8119922, 8188698
MAR01460 | geranyl-PP + isopentenyl-pPP → farnesyl-PP + PPi | cytosol | 2.5.1.1, 2.5.1.10, 2.5.1.29 | GGPS1 or FDPS | 10026212, 9741684, 16684881, 11108725, 12121718, 17180682, 7295734, 8119922, 8188698
MAR01531 | H+ + NADH + O2 + provitamin D3 → 27alpha-hydroxy-7-dehydrocholesterol + H2O + NAD+ | cytosol | 1.14.13.15 | CYP27A1 | 11254748, 12581873 Closed in the default model.
MAR01570 | H+ + NADPH + zymosterol → cholestenol + NADP+ | cytosol | 1.3.1.72 | DHCR24 | 12162789, 9291139, 9638657
MAR01577 | HMG-CoA → acetoacetate + acetyl-CoA | mitochondria | 4.1.3.4 | HMGCL or HMGCLL1 | 8440722, 164460, 8440722
MAR01576 | acetoacetate + ATP + CoA → acetoacetyl-CoA + AMP + PPi | mitochondria | 6.2.1.16 | AACS | 4073493 Closed in the default model.
MAR03105 | acetoacetyl-CoA + CoA ⇌ 2 acetyl-CoA | peroxisome | 2.3.1.9 | ACAT2 | 10064897, 10806397, 1121274, 11330060, 15733928, 1679347, 16927236, 17236799, 1735445, 1979337, 3194209, 6131897, 6378901, 7911016, 8241273
MAR04630 | 2 H+ + HMG-CoA + 2 NADPH → (R)-mevalonate + CoA + 2 NADP+ | peroxisome | 1.1.1.34 | HMGCR | 10698924, 11108725, 12454262, 3745272, 3883347
MAR01520: Mevalonate Kinase (ATP) | (R)-mevalonate + ATP → ADP + H+ + (R)-5-phosphomevalonate | peroxisome | 2.7.1.36 | MVK | 11111079
MAR01628: Phosphomevalonate Kinase | ATP + (R)-5-phosphomevalonate → ADP + (R)-5-diphosphomevalonate | peroxisome | 2.7.4.2 | PMVK | 11111079
MAR00441: Diphosphomevalonate Decarboxylase | ATP + (R)-5-diphosphomevalonate → ADP + CO2 + isopentenyl-pPP + Pi | peroxisome | 4.1.1.33 | MVD | 8188698
MAR00285: Dimethylallyltranstransferase | isopentenyl-pPP + dimethylallyl-PP → PPi + geranyl-PP | peroxisome | 2.5.1.1 | FDPS | 8188698
MAR01397: Geranyltranstransferase | isopentenyl-pPP + geranyl-PP → PPi + farnesyl-PP | peroxisome | 2.5.1.10 | FDPS | 8188698
MAR01468: Isopentenyl-Diphosphate D-Isomerase | isopentenyl-pPP ⇌ dimethylallyl-PP | peroxisome | 5.3.3.2 | IDI1 or IDI2 | 11111079
MAR01449: Hydroxymethylglutaryl Coenzyme A Lyase | HMG-CoA → acetyl-CoA + acetoacetate | peroxisome | 4.1.3.4 | HMGCL | 11111079
MAR01497: Cytochrome P450 Lanosterol 14-Alpha-Demethylase (NADP) | 2 H+ + lanosterol + 3 NADPH + 3 O2 → 4,4-dimethyl-5alpha-cholesta-8,14,24-trien-3beta-ol + formate + 4 H2O + 3 NADP+ | cytosol | 1.14.14.1 | CYP4F8 | 10405341 Closed in the default model.
MAR01578: Cholesterol Monooxygenase | cholesterol + H+ + NADPH + O2 → H2O + NADP+ + 20-hydroxycholesterol | mitochondria | - | - | 1525048 Closed in the default model.
MAR01715: Squalene Synthase | H+ + NADPH + 2 farnesyl-PP → NADP+ + 2 PPi + squalene | endoplasmic reticulum | 2.5.1.21 | FDFT1 | 1318747
MAR01714: Squalene Epoxidase, Endoplasmic Reticular (NADP) | H+ + NADPH + O2 + squalene → H2O + NADP+ + squalene 2,3-oxide | endoplasmic reticulum | 1.14.99.7 | SQLE | 1964954
MAR01498: Lanosterol Synthase | squalene 2,3-oxide → lanosterol | endoplasmic reticulum | 5.4.99.7 | LSS | 17925399, 17925400, 18830876, 18830877
MAR02200: Lanosterol, NADPH:Oxygen Oxidoreductase (14-Methyl Cleaving) | 2 H+ + 3 NADPH + 3 O2 + lanosterol → formate + 4 H2O + 3 NADP+ + 4,4-dimethyl-5alpha-cholesta-8,14,24-trien-3beta-ol | endoplasmic reticulum | 1.14.13.70 | CYP51A1 | 11969204, 7946524
MAR00101: C-14 Sterol Reductase | H+ + NADPH + 4,4-dimethyl-5alpha-cholesta-8,14,24-trien-3beta-ol → NADP+ + 14-demethyllanosterol | endoplasmic reticulum | 1.3.1.70 | TM7SF2 | 16784888 Closed in the default model.
MAR00116: C-4 Sterol Methyl Oxidase (4, 4-Dimethylzymosterol) | 3 H+ + 3 NADPH + 3 O2 + 14-demethyllanosterol → 4 H2O + 3 NADP+ + 4alpha-carboxy-4beta-methyl-5alpha-cholesta-8,24-dien-3beta-ol | endoplasmic reticulum | 4.2.1.17 | MSMO1 | - Closed in the default model.
MAR00113: C-3 Sterol Dehydrogenase (4-Methylzymosterol) | NADP+ + 4alpha-carboxy-4beta-methyl-5alpha-cholesta-8,24-dien-3beta-ol → CO2 + H+ + NADPH + 3-keto-4-methylzymosterol | endoplasmic reticulum | - | NSDHL | 10710235, 14506130
MAR00117: C-4 Methyl Sterol Oxidase | NADP+ + O2 + 3-keto-4-methylzymosterol → CO2 + H+ + NADPH + Zymosterol Intermediate 2 | endoplasmic reticulum | - | NSDHL | -
MAR00115: C-3 Sterol Keto Reductase (Zymosterol) | H+ + NADPH + Zymosterol Intermediate 2 → NADP+ + zymosterol | endoplasmic reticulum | 4.2.1.17 | HSD17B4 | 12829805
MAR00443: 3-Beta-Hydroxysteroid-Delta (8), Delta (7)-Isomerase | zymosterol → 5alpha-cholesta-7,24-dien-3beta-ol | endoplasmic reticulum | 5.3.3.5 | EBP | 10391219
MAR01508: Lathosterol Oxidase | H+ + NADPH + O2 + 5alpha-cholesta-7,24-dien-3beta-ol → 2 H2O + NADP+ + 7-dehydrodesmosterol | endoplasmic reticulum | 1.3.3.2 | SC5D | 10344195
MAR00227: 7-Dehydrocholesterol Reductase | H+ + NADPH + 7-dehydrodesmosterol → NADP+ + desmosterol | endoplasmic reticulum | 1.3.1.21 | DHCR7 | 9465114
MAR00222: 24-Dehydrocholesterol Reductase [Precursor] | FADH2 + desmosterol → cholesterol + FAD | endoplasmic reticulum | 2.3.1.42 | DHCR24 | 17984220, 19520779, 19520780 Closed in the default model.
MAR08218: Desmosterol Reductase | H+ + NADPH + desmosterol → cholesterol + NADP+ | endoplasmic reticulum | - | DHCR24 | 17015489, 18216769, 6833883, 11229876 Closed in the default model.
MAR02206: Lanosterol D24-Reductase | NADP+ + lathosterol ⇌ H+ + NADPH + 5alpha-cholesta-7,24-dien-3beta-ol | endoplasmic reticulum | 1.3.1.72 | DHCR24 | 7946524
MAR02337: Delta24-Sterol Reductase | H+ + NADPH + zymosterol → NADP+ + cholestenol | endoplasmic reticulum | 1.3.1.72 | DHCR24 | 12162789, 9291139, 9638657 Closed in the default model.
MAR00445: 3-Beta-Hydroxysteroid-Delta (8), Delta (7)-Isomerase | cholestenol → lathosterol | endoplasmic reticulum | 5.3.3.5 | EBP | 10391219
MAR01510: Lathosterol Oxidase | H+ + NADPH + O2 + lathosterol → 2 H2O + NADP+ + provitamin D3 | endoplasmic reticulum | 1.3.3.2 | SC5D or CYP7A1 | 10344195
MAR00228: 7-Dehydrocholesterol Reductase | H+ + NADPH + provitamin D3 → cholesterol + NADP+ | endoplasmic reticulum | 1.3.1.21 | DHCR7 | 15670717 Closed in the default model.
MAR02339: 5Alpha-Cholest-7-En-3Beta-Ol Delta7-Delta8-Isomerase | lathosterol ⇌ cholestenol | endoplasmic reticulum | 5.3.3.5 | EBP | 12133002, 4475632, 5810070
MAR00118: C-4 Methyl Sterol Oxidase | NAD+ + O2 + 3-keto-4-methylzymosterol → CO2 + H+ + NADH + Zymosterol Intermediate 2 | endoplasmic reticulum | - | MSMO1 or NSDHL | -
MAR02301: Hydroxysteroid (17-Beta) Dehydrogenase 7 | 3 H+ + NADP+ + 3-keto-4-methylzymosterol ⇌ NADPH + 4alpha-methylzymosterol | endoplasmic reticulum | 1.1.1.270 | HSD17B7 | 10544267, 12732193, 12829805
MAR02302: Biosynthesis of Steroids Enzyme Catalyzed | 2 H2O + 4alpha-methylzymosterol → CO2 + 6 H+ + zymosterol | endoplasmic reticulum | - | - | 11108725
MAR00114: C-3 Sterol Dehydrogenase (4-Methylzymosterol) | NAD+ + 4alpha-carboxy-4beta-methyl-5alpha-cholesta-8,24-dien-3beta-ol → CO2 + H+ + NADH + 3-keto-4-methylzymosterol | endoplasmic reticulum | - | NSDHL | 12829805
MAR02199: 4, 4-Dimethyl-5A-Cholesta-8, 24-Dien-3B-Ol:NADP+ D14-Oxidoreductase | NADP+ + 14-demethyllanosterol ⇌ H+ + NADPH + 4,4-dimethyl-5alpha-cholesta-8,14,24-trien-3beta-ol | endoplasmic reticulum | 1.3.1.70 | TM7SF2 | 11969204, 7946524
MAR02300: Methylsterol Monooxygenase | H+ + NADPH + 2 O2 + 14-demethyllanosterol → 2 H2O + NADP+ + 4alpha-carboxy-4beta-methyl-5alpha-cholesta-8,24-dien-3beta-ol | endoplasmic reticulum | 1.14.13.72 | - | 14653780, 6299366, 7430141
MAR02147: Presqualene Diphosphate:Farnesyl-Diphosphate Farnesyltransferase | H+ + NADPH + presqualene-PP ⇌ NADP+ + PPi + squalene | endoplasmic reticulum | 2.5.1.21 | FDFT1 | 10449533, 1527001, 7864626, 8509416
MAR02026: Farnesyl-Diphosphate:Farnesyl-Diphosphate Farnesyltransferase | 2 farnesyl-PP ⇌ PPi + presqualene-PP | endoplasmic reticulum | 2.5.1.21 | FDFT1 | 11108725, 1527001, 17180682, 7864626, 8509416
MAR03536: RE3180C | 3 24,25-dihydrolanosterol + CO2 → 2 H2O + 3 4,4-Dimethylcholesta-8(9),14-Dien-3Beta-Ol + 4 One Carbon Unit | cytosol | - | - | 11111101 Closed in the default model.
MAR03420: Delta14-Sterol Reductase | H+ + NADPH + 4,4-Dimethylcholesta-8(9),14-Dien-3Beta-Ol → 4,4-dimethyl-5alpha-cholesta-8-en-3-beta-ol + NADP+ | cytosol | 1.3.1.70 | TM7SF2 | 11111101 Closed in the default model.
MAR03598: RE3181C | CO2 + 3 lanosterol → 3 4,4-dimethyl-5alpha-cholesta-8,14,24-trien-3beta-ol + 2 H2O + 4 One Carbon Unit | cytosol | - | - | 11111101 Closed in the default model.
MAR09942: Hydrolysis of 1-Gamma-Linolenoyl-Cholesterol, Cholesterol-Ester (18:3, Delta 6, 9, 12) | H2O + 1-Gamma-Linolenoyl-Cholesterol, Cholesterol-Ester (18:3, Delta 6, 9, 12) → cholesterol + gamma-linolenate + H+ | lysosome | 3.1.1.13 | LIPA or CEL | 377822 Closed in the default model.
MAR09943: Hydrolysis of 1-Linoleoyl-Cholesterol, Cholesterol-Ester (18:2, Delta 9, 12) | H2O + 1-Linoleoyl-Cholesterol, Cholesterol-Ester (18:2, Delta 9, 12) → cholesterol + H+ + linoleate | lysosome | 3.1.1.13 | LIPA or CEL | 377822 Closed in the default model.
MAR09944: Hydrolysis of 1-Vaccenoyl-Cholesterol, Cholesterol-Ester (18:1, Delta 11) | H2O + 1-Vaccenoyl-Cholesterol, Cholesterol-Ester (18:1, Delta 11) → cholesterol + cis-vaccenic acid + H+ | lysosome | 3.1.1.13 | LIPA or CEL | 377822 Closed in the default model.
MAR09945: Hydrolysis of 1-Timnodnoyl-Cholesterol, Cholesterol-Ester (20:5, Delta 5, 8, 11, 14, 17) | H2O + 1-Timnodnoyl-Cholesterol, Cholesterol-Ester (20:5, Delta 5,8,11,14,17) → cholesterol + EPA + H+ | lysosome | 3.1.1.13 | LIPA or CEL | 377822 Closed in the default model.
MAR09946: Hydrolysis of Cholesteryl Arachidonate, Cholesterol-Ester (20:4, Delta 5, 8, 11, 14) | H2O + Cholesteryl Arachidonate, Cholesterol-Ester (20:4, Delta 5,8,11,14) → arachidonate + cholesterol + H+ | lysosome | 3.1.1.13 | LIPA or CEL | 377822 Closed in the default model.
MAR09947: Hydrolysis of Cholesteryl Docosahexanoate, Cholesterol-Ester (22:6, Delta 4, 7, 10, 13, 16, 19) | H2O + Cholesteryl Docosahexanoate, Cholesterol-Ester (22:6, Delta 4,7,10,13,16,19) → cholesterol + DHA + H+ | lysosome | 3.1.1.13 | LIPA or CEL | 377822 Closed in the default model.
MAR11506: Formation of Mevalonate-Lactone | (R)-mevalonate + H+ → H2O + Mevalonate-Lactone | cytosol | - | - | 11522061 Closed in the default model.

Genes: HMGCS1, MVD, GGPS1, FDPS, CYP27A1, DHCR24, AACS, HMGCL, HMGCLL1, ACAT2, HMGCR, TM7SF2, NSDHL, HSD17B4, MSMO1, DHCR7, EBP, IDI1, IDI2, CYP4F8, LSS, SC5D, CYP7A1, MVK, PMVK, SQLE, FDFT1, CYP51A1, HSD17B7, LIPA, CEL